iCTH665 (maranasgroup/iCTH669): Amino Acid Metabolism
Organism: an organism or community that the file does not name
4 reactions and 6 genes.
The model file names no subsystems; reactions are grouped by the subsystem or pathway that their identifiers have in BiGG, VMH, KEGG or MetaCyc, so a group may be only a fragment of its pathway.

reaction | equation | compartment | EC | gene rule | PMID
LDAPAT: LL-diaminopimelate aminotransferase | LL 2 6 Diaminopimelate c + 2 Oxoglutarate c <-> L Glutamate c + H2O_c + H plus c + tetrahydrodipicolinate_c | cytosol | 2.6.1.83 | GenBank_LL__diaminopimelate_aminotransferase_Clo1313_0652 | -
ORNTAC: Ornithine transacetylase | N Acetylornithine c + L Glutamate c <-> N Acetyl L glutamate c + Ornithine_c | cytosol | 2.3.1.35 | GenBank_arginine_biosynthesis_bifunctional_protein_ArgJ_Clo1313_2150 | -
CITCIb: 3-methylmalate hydratase | Citraconate_c + H2O_c <-> D erythro 3 Methylmalate c | cytosol | 4.2.1.35 | GenBank_3__isopropylmalate_dehydratase,_small_subunit_Clo1313_2883 or GenBank_3__isopropylmalate_dehydratase,_large_subunit_Clo1313_2884 | -
CITMS: Citramalate synthase | Acetyl CoA c + H2O_c + Pyruvate_c -> Citramalate_c + CoA_c + H plus c | cytosol | 2.3.1.182 | GenBank_2__isopropylmalate_synthase/homocitrate_synthase_family_protein_Clo1313_0102 or GenBank_2__isopropylmalate_synthase_Clo1313_0857 | -